cerevisiaeMod2accoa (notblank/Sacaromises-B-and-C): Nucleotides
Organism: Saccharomyces cerevisiae S288C
5 reactions and 6 genes.
The model file names no subsystems; reactions are grouped by the subsystem or pathway that their identifiers have in BiGG, VMH, KEGG or MetaCyc, so a group may be only a fragment of its pathway.

1. Adentylate kinase  GTP (ADK3m), EC 2.7.4.10, 2.7.4.4
   AMP + GTP <=> ADP + GDP  (mitochondria)
   Genes: ADK2 [YER170W]

2. Adenosine monophosphate deaminase (AMPDA), EC 3.5.4.17, 3.5.4.6
   AMP + H2O + H+ => IMP + Ammonium  (cytosol)
   Genes: AMD1 [YML035C]

3. Sulfate adenylyltransferase (SADT), EC 2.7.7.4
   ATP + H+ + Sulfate => Adenosine 5'-phosphosulfate + Diphosphate  (cytosol)
   Genes: MET3 [YJR010W]

4. Thioredoxin reductase  NADPH (TRDRm), EC 1.6.4.5, 1.8.1.9
   H+ + Nicotinamide adenine dinucleotide phosphate - reduced + Oxidized thioredoxin => Nicotinamide adenine dinucleotide phosphate + Reduced thioredoxin  (mitochondria)
   Genes: TRR2 [YHR106W] and TRX3 [YCR083W]

5. UMP kinase  nuclear (UMPKn), EC 2.7.4.14, 2.7.4.22, 2.7.4.4
   ATP + UMP <=> ADP + UDP  (nucleus)
   Genes: URA6 [YKL024C]